Chlorocyclohexane and chlorobenzene degradation in Enterococcus faecalis D32
Subsystem of Path2Models BMID000000142199, a genome-scale metabolic model of Enterococcus faecalis D32. It holds 1 reaction and 1 gene.
The model assigns no subsystems; reactions are grouped by the KEGG pathway of their KEGG reaction, so a group may be only a fragment of its pathway. Arrows are two-way because the pipeline did not curate directions.

- H(+) + glycolate + Cl(-) <=> chloroacetate + H2O in the intracellular. Chloroacetic acid halidohydrolase (EC 3.8.1.10, 3.8.1.2, 3.8.1.3, 3.8.1.9), encoded by EFD32_0633.